# Cardiolipin Biosynthesis CL(10:0/14:0/24:0/25:0) (SMP0177599, PW179291)

Organism: Homo sapiens
Category: Metabolic

## Description
Cardiolipin (CL) is an important component of the inner mitochondrial membrane where it constitutes about 20% of the total lipid composition. It is essential for the optimal function of numerous enzymes that are involved in mitochondrial energy metabolism (Wikipedia). Cardiolipin biosynthesis occurs mainly in the mitochondria, but there also exists an alternative synthesis route for CDP-diacylglycerol that takes place in the endoplasmic reticulum. This second route may supplement this pathway. All membrane-localized enzymes are coloured dark green in the image. First, dihydroxyacetone phosphate (or glycerone phosphate) from glycolysis is used by the cytosolic enzyme glycerol-3-phosphate dehydrogenase [NAD(+)] to synthesize sn-glycerol 3-phosphate. Second, the mitochondrial outer membrane enzyme glycerol-3-phosphate acyltransferase esterifies an acyl-group to the sn-1 position of sn-glycerol 3-phosphate to form 1-acyl-sn-glycerol 3-phosphate (lysophosphatidic acid or LPA). Third, the enzyme 1-acyl-sn-glycerol-3-phosphate acyltransferase converts LPA into phosphatidic acid (PA or 1,2-diacyl-sn-glycerol 3-phosphate) by esterifying an acyl-group to the sn-2 position of the glycerol backbone. PA is then transferred to the inner mitochondrial membrane to continue cardiolipin synthesis. Fourth, magnesium-dependent phosphatidate cytidylyltransferase catalyzes the conversion of PA into CDP-diacylglycerol. Fifth, CDP-diacylglycerol--glycerol-3-phosphate 3-phosphatidyltransferase synthesizes phosphatidylglycerophosphate (PGP). Sixth, phosphatidylglycerophosphatase and protein-tyrosine phosphatase dephosphorylates PGP to form phosphatidylglycerol (PG). Last, cardiolipin synthase catalyzes the synthesis of cardiolipin by transferring a phosphatidyl group from a second CDP-diacylglycerol to PG. It requires a divalent metal cation cofactor.

## References
PMID 16678169, PMID 21173190, PMID 22409430, PMID 18238778, PMID 24549054, PMID 7772607, PMID 14702039, PMID 17974005